A KEGG organism pathway
Organism: Corynebacterium sp. ATCC 6931 (Prokaryotes > Bacteria > Actinomycetota > Corynebacterium)
The steps and any description are KEGG's general ones. This genome's genes are matched to them by orthology.

Reaction sequence 1
Step 1: 3-Phospho-D-glycerate => 3-Phosphonooxypyruvate. 3-Phospho-D-glycerate + NAD+ <=> 3-Phosphonooxypyruvate + NADH + H+ (R01513, EC 1.1.1.95). Catalysed by D-3-phosphoglycerate dehydrogenase / 2-oxoglutarate reductase: serA (DR71_1922).
Step 2: 3-Phosphonooxypyruvate => O-Phospho-L-serine. O-Phospho-L-serine + 2-Oxoglutarate <=> 3-Phosphonooxypyruvate + L-Glutamate (R04173, EC 2.6.1.52). Catalysed by phosphoserine aminotransferase: DR71_650.
Step 3: O-Phospho-L-serine => L-Serine. O-Phospho-L-serine + H2O <=> L-Serine + Orthophosphate (R00582, EC 3.1.3.3). Catalysed by phosphoserine phosphatase: serB (DR71_1653).

Further reactions
- Glycine => L-Serine. 5,10-Methylenetetrahydrofolate + Glycine + H2O <=> Tetrahydrofolate + L-Serine (R00945, EC 2.1.2.1). Catalysed by glycine hydroxymethyltransferase: glyA1 (DR71_503).
- 2-Phospho-D-glycerate <=> Phosphoenolpyruvate. 2-Phospho-D-glycerate <=> Phosphoenolpyruvate + H2O (R00658, EC 4.2.1.11). Catalysed by enolase 1/2/3: eno (DR71_519).
- Phosphoenolpyruvate => Oxaloacetate. Orthophosphate + Oxaloacetate <=> H2O + Phosphoenolpyruvate + CO2 (R00345, EC 4.1.1.31). Catalysed by phosphoenolpyruvate carboxylase: ppc (DR71_2194).
- Oxaloacetate => (S)-Malate. (S)-Malate + NAD+ <=> Oxaloacetate + NADH + H+ (R00342, EC 1.1.1.37). Catalysed by malate dehydrogenase: mdh (DR71_1712).
- Acetate <=> Acetyl phosphate. ATP + Acetate <=> ADP + Acetyl phosphate (R00315, EC 2.7.2.1). Catalysed by acetate kinase: ackA (DR71_844).
- Acetyl phosphate <=> Acetyl-CoA. Acetyl-CoA + Orthophosphate <=> CoA + Acetyl phosphate (R00230, EC 2.3.1.8). Catalysed by phosphate acetyltransferase: pta (DR71_845).
- (2R)-3-Sulfolactate => 3-Sulfopyruvate. (2R)-3-Sulfolactate + NAD+ <=> 3-Sulfopyruvate + NADH + H+ (R07136, EC 1.1.1.37). Catalysed by malate dehydrogenase: mdh.
- Glycerone phosphate <=> D-Fructose 1,6-bisphosphate. D-Fructose 1,6-bisphosphate <=> Glycerone phosphate + D-Glyceraldehyde 3-phosphate (R01068, EC 4.1.2.13). Catalysed by fructose-bisphosphate aldolase, class I: fda (DR71_876).
- D-Fructose 1,6-bisphosphate => D-Fructose 6-phosphate. D-Fructose 1,6-bisphosphate + H2O <=> D-Fructose 6-phosphate + Orthophosphate (R00762, EC 3.1.3.11). Catalysed by fructose-1,6-bisphosphatase II: glpX (DR71_489).
- D-Fructose 6-phosphate => D-Fructose 1,6-bisphosphate. ATP + D-Fructose 6-phosphate <=> ADP + D-Fructose 1,6-bisphosphate (R00756, EC 2.7.1.11). Catalysed by ATP-dependent phosphofructokinase / diphosphate-dependent phosphofructokinase: pfkA (DR71_1908).
- L-Serine => 5,10-Methylenetetrahydromethanopterin. L-Serine + 5,6,7,8-Tetrahydromethanopterin <=> 5,10-Methylenetetrahydromethanopterin + Glycine + H2O (R09099, EC 2.1.2.1). Catalysed by glycine hydroxymethyltransferase: glyA1.
- 2-Phospho-D-glycerate <=> 3-Phospho-D-glycerate (R01518, EC 5.4.2.11). Catalysed by 2,3-bisphosphoglycerate-dependent phosphoglycerate mutase: gpmA (DR71_1351).

The pathway described above: Methane metabolism - Corynebacterium sp. ATCC 6931
KEGG pathway coa00680
Class: Metabolism > Energy metabolism

Methane is metabolized principally by methanotrophs and methanogens in the global carbon cycle. Methanotrophs consume methane as the only source of carbon, while methanogens produce methane as a metabolic byproduct. Methylotrophs, which are microorganisms that can obtain energy for growth by oxidizing one-carbon compounds, such as methanol and methane, are situated between methanotrophs and methanogens. Methanogens can obtain energy for growth by converting a limited number of substrates to methane under anaerobic conditions. Three types of methanogenic pathways are known: CO2 to methane, methanol to methane, and acetate to methane. Methanogens use 2-mercaptoethanesulfonate (CoM; coenzyme M) as the terminal methyl carrier in methanogenesis and have four enzymes for CoM biosynthesis. Coenzyme B-Coenzyme M heterodisulfide reductase (Hdr), requiring for the final reaction steps of methanogenic pathway, is divided into two types: cytoplasmic HdrABC in most methanogens and membrane-bound HdrED in Methanosarcina species. In methanotrophs and methyltrophs methane is oxidized to form formaldehyde, which is at the diverging point for further oxidation to CO2 for energy source and assimilation for biosynthesis. There are three pathways that convert formaldehyde to C2 or C3 compounds: serine pathway, ribulose monophosphate pathway, and xylulose monophosphate pathway. The first two pathways are found in prokaryotes and the third is found in yeast. As a special case of methylotrophs, various amines can be used as carbon sources in trimethylamine metabolism.

Modules complete in this genome
- Serine biosynthesis, glycerate-3P => serine (M00020)
